2702.152 (emmamglass/Gardnerella_Pangenome): Pentose and glucuronate interconversions
Organism: Gardnerella vaginalis
8 reactions and 8 genes.
The model file names no subsystems; reactions are grouped by the subsystem or pathway that their identifiers have in BiGG, VMH, KEGG or MetaCyc, so a group may be only a fragment of its pathway.
Gene identifiers with a prefix, such as gvh:HMPREF9231_1181, appear to be sequence matches in KEGG and can belong to other species.

reaction | equation | compartment | EC | gene rule | PMID
L-Arabinose aldose-ketose-isomerase | alpha-L-Arabinose ⇌ L-Ribulose | cytosol | 5.3.1.4 | gvh:HMPREF9231_1181 | -
ATP:L-ribulose 5-phosphotransferase | ATP + L-Ribulose ⇌ L-ribulose-5-phosphate + ADP + H+ | cytosol | 2.7.1.16 | lpl:lp_3556 | -
L-ribulose-5-phosphate 4-epimerase | L-ribulose-5-phosphate ⇌ D-Xylulose5-phosphate | cytosol | 5.1.3.4 | gvh:HMPREF9231_1182 | -
Xylulokinase | ATP + D-Lyxulose ⇌ ADP + H+ + D-Xylulose5-phosphate | cytosol | 2.7.1.17 | bgx:ESN35_08215 | -
2-Dehydro-3-Deoxy-D-Pentonate Glycolaldehyde-Lyase (Pyruvate-Forming) | 2-Dehydro-3-deoxy-D-xylonate ⇌ Pyruvate + Glycolaldehyde | cytosol | 4.1.2.28 | est:DN752_12410 or gvh:HMPREF9231_0874 | -
D-xylose aldose-ketose-isomerase | alpha-D-Xylose ⇌ D-Lyxulose | cytosol | 5.3.1.5 | bad:BAD_0422 | -
GALU | UTP + Glucose-1-phosphate ⇌ PPi + UDP-glucose | cytosol | 2.7.7.9 | gvh:HMPREF9231_0746 | -
ATP:D-ribulose 5-phosphotransferase | alpha-D-Ribulose + ATP ⇌ ADP + H+ + D-Ribulose5-phosphate | cytosol | 2.7.1.16 | lpl:lp_3556 | -